inulin degradation in Enterococcus faecalis
Subsystem of KB1 (AGStecher/OMM12-Resource), a genome-scale metabolic model of Enterococcus faecalis. It holds 5 reactions and 1 gene.

1. Raffinose fructohydrolase, EC 3.2.1.26
   H2O + Melitose -> D-Fructose + Melibiose  (cytosol)
   Genes: QQR13404_1
   KEGG R02410, R06100; MetaNetX MNXR103420

2. Stachyose fructohydrolase, EC 3.2.1.26
   H2O + Stachyose -> D-Fructose + Manninotriose  (cytosol)
   Genes: QQR13404_1
   KEGG R03635, R06101; MetaNetX MNXR108314

3. Sucrose 6-phosphate fructohydrolase, EC 3.2.1.26
   H2O + 6-Phosphosucrose -> D-glucose-6-phosphate + D-Fructose  (cytosol)
   Genes: QQR13404_1
   KEGG R03921; MetaNetX MNXR99590

4. sucrose alpha-glucohydrolase, EC 3.2.1.26, 3.2.1.48
   H2O + Sucrose -> ALPHA-D-GLUCOSE + FRUCTOSE  (cytosol)
   Genes: QQR13404_1

5. R06102, EC 3.2.1.26
   H2O + 6-Phosphosucrose -> FRUCTOSE + 6-O-phosphonato-alpha-D-glucopyranose  (cytosol)
   Genes: QQR13404_1